One subsystem of agita_genomic (mishakula-group/Dechloromonas_agitata_GSM), a genome-scale metabolic model of an organism or community that the file does not name: 3 reactions and 17 genes.

- H2O-c0 + ATP-c0 => Phosphate-c0 + H+-c0 + ADP-c0 in the cytosol. ATP phosphohydrolase (EC 7.1.2.2, 3.6.3.14), encoded by (NZ_KI912532_1_1004629_1003229 and NZ_KI912532_1_1007083_1005554) or NZ_KI912532_1_1418424_1419413 or NZ_KI912532_1_297616_298392 or NZ_KI912532_1_2990090_2991106 or NZ_KI912532_1_694196_692751.
- H2O-c0 [cytosol] + ATP-c0 [cytosol] + Phosphate-e0 [extracellular] => 2 Phosphate-c0 [cytosol] + H+-c0 [cytosol] + ADP-c0 [cytosol]. phosphate-transporting ATPase (EC 7.3.2.1, 3.6.3.27), encoded by NZ_KI912532_1_1418403_1419461 or NZ_KI912532_1_297616_298392 or NZ_KI912532_1_317115_318116.
- H2O-c0 [cytosol] + ATP-c0 [cytosol] + fe3-e0 [extracellular] => Phosphate-c0 [cytosol] + H+-c0 [cytosol] + ADP-c0 [cytosol] + fe3-c0 [cytosol]. ATP phosphohydrolase (ferric-ion-transporting) (EC 3.6.3.30), encoded by NZ_KI912532_1_1150488_1151573 or NZ_KI912532_1_1939926_1941341 or NZ_KI912532_1_2236645_2238426 or NZ_KI912532_1_2550256_2552613 or NZ_KI912532_1_3284198_3286096 or NZ_KI912532_1_3369446_3367938 or NZ_KI912532_1_3376002_3377102 or NZ_KI912532_1_3389374_3390687 or NZ_KI912532_1_498289_499968.

Genes: NZ_KI912532_1_1004629_1003229, NZ_KI912532_1_1007083_1005554, NZ_KI912532_1_1418424_1419413, NZ_KI912532_1_297616_298392, NZ_KI912532_1_2990090_2991106, NZ_KI912532_1_694196_692751, NZ_KI912532_1_1418403_1419461, NZ_KI912532_1_317115_318116, NZ_KI912532_1_1150488_1151573, NZ_KI912532_1_1939926_1941341, NZ_KI912532_1_2236645_2238426, NZ_KI912532_1_2550256_2552613, NZ_KI912532_1_3284198_3286096, NZ_KI912532_1_3369446_3367938, NZ_KI912532_1_3376002_3377102, NZ_KI912532_1_3389374_3390687, NZ_KI912532_1_498289_499968

Subsystem: arsenate detoxification I